AGORA2 Streptococcus mutans 15VF2: CoA synthesis
Organism: Streptococcus mutans 15VF2
10 reactions and 11 genes.

reaction | equation | compartment | EC | gene rule | PMID
2 dehydropantoate formaldehyde lyase 3 methyl 2 oxobutanoate forming | 2-Dehydropantoate <-> 3-methyl-2-oxobutanoate + formaldehyde | cytosol | - | SMU40_RS09135 | -
acyl-carrier protein synthase | apoprotein + CoA -> acyl carrier protein + H+ + adenosine 3,5-bismonophosphate(4-) | cytosol | 2.7.8.7 | SMU40_RS01675 | -
2 dehydropantoate 2 reductase | 2-Dehydropantoate + H+ + NADPH <-> NADP+ + (R)-Pantoate | cytosol | 1.1.1.169 | (SMU40_RS01350 or ilvC) or WP_002268964.1 or WP_002268964.1 | -
Pantothenate Kinase | ATP + (R)-Pantothenate -> D-4-Phosphopantothenate + ADP + H+ | cytosol | 2.7.1.33 | 857145.3.752_7.peg | -
Phosphopantothenate-Cysteine Ligase | D-4-Phosphopantothenate + ATP + L-cysteine -> N-((R)-4-Phosphopantothenoyl)-L-cysteine + AMP + H+ + Diphosphate | cytosol | 6.3.2.-, 6.3.2.5 | SMU40_RS03795 | -
Phosphopantothenoylcysteine Decarboxylase | N-((R)-4-Phosphopantothenoyl)-L-cysteine + H+ -> CO2 + Pantetheine 4-phosphate | cytosol | 4.1.1.36 | 857145.3.1132.peg | -
Phosphopantetheine Adenylyltransferase (Ec 2.7.7.3) | ATP + H+ + Pantetheine 4-phosphate -> Dephospho-CoA + Diphosphate | cytosol | - | 857145.3.863_15.peg | -
Dephospho Coenzyme A Kinase | ATP + Dephospho-CoA -> ADP + CoA + H+ | cytosol | 2.7.1.24 | 857145.3.1460_12.peg | -
ATP:Pantothenate 4-Phosphotransferase | ATP + pantetheine <-> ADP + H+ + Pantetheine 4-phosphate | cytosol | 2.7.1.33 | 857145.3.752_7.peg | -
(R)-4-Phosphopantothenate:L-Cysteine Ligase Ec:6.3.2.5 | D-4-Phosphopantothenate + CTP + L-cysteine -> N-((R)-4-Phosphopantothenoyl)-L-cysteine + CMP + H+ + Diphosphate | cytosol | 6.3.2.5 | 857145.3.1133.peg | -

Genes: SMU40_RS09135, SMU40_RS01675, 857145.3.1460_12.peg, SMU40_RS01350, ilvC, WP_002268964.1, 857145.3.752_7.peg, 857145.3.1132.peg, SMU40_RS03795, 857145.3.863_15.peg, 857145.3.1133.peg